Pathway: Starch and sucrose metabolism - Alteromonas mediterranea DE1
KEGG pathway amaa00500
Organism: Alteromonas mediterranea DE1 (Prokaryotes > Bacteria > other Gammaproteobacteria > Alteromonas)
Derived from the reference map by orthology, which does not show that the pathway is active here.
Class: Metabolism > Carbohydrate metabolism

Glycogen biosynthesis, glucose-1P => glycogen/starch (module M00854, complete in this genome):
1. D-Glucose 1-phosphate => UDP-glucose. UTP + D-Glucose 1-phosphate <=> Diphosphate + UDP-glucose (R00289, EC 2.7.7.9). Catalysed by UTP--glucose-1-phosphate uridylyltransferase: amad1_04730.
2. UDP-glucose => Amylose. Reaction R00292. No gene is listed for this step.
3. From the substrate of step 1: D-Glucose 1-phosphate => ADP-glucose. ATP + D-Glucose 1-phosphate <=> Diphosphate + ADP-glucose (R00948, EC 2.7.7.27). Catalysed by glucose-1-phosphate adenylyltransferase: glgC (amad1_08435).
4. ADP-glucose => Amylose. ADP-glucose + Amylose <=> ADP + Amylose (R02421, EC 2.4.1.21). Catalysed by starch synthase: glgA (amad1_01350).
5. Amylose <=> Starch (R02110, EC 2.4.1.18). Catalysed by 1,4-alpha-glucan branching enzyme: amad1_12130.

Glycogen degradation, glycogen => glucose-6P (module M00855, complete in this genome):
1. Starch => D-Glucose 1-phosphate. Starch + Orthophosphate <=> Amylose + D-Glucose 1-phosphate (R02111, EC 2.4.1.1). Catalysed by glycogen phosphorylase: amad1_07835; 4-alpha-glucanotransferase: malQ (amad1_12135); pullulanase: amad1_10335.
2. D-Glucose 1-phosphate <=> D-Glucose 6-phosphate (R08639, EC 5.4.2.2). Catalysed by phosphoglucomutase: amad1_07830.

Further reactions:
- Starch => Maltodextrin. Starch + n H2O <=> (n+1) Maltodextrin (R11261, EC 3.2.1.68). Catalysed by isoamylase: amad1_12125.
- D-Glucose => D-Glucose 6-phosphate. ATP + D-Glucose <=> ADP + D-Glucose 6-phosphate (R00299, EC 2.7.1.2). Catalysed by glucokinase: amad1_12155, amad1_12230, amad1_20315.
- alpha,alpha-Trehalose => D-Glucose. alpha,alpha-Trehalose + H2O <=> 2 D-Glucose (R00010, EC 3.2.1.28). Catalysed by alpha,alpha-trehalase: amad1_01890.
- D-Glucose 6-phosphate <=> D-Fructose 6-phosphate (R00771, EC 5.3.1.9). Catalysed by glucose-6-phosphate isomerase: pgi (amad1_15395).
- alpha,alpha-Trehalose => alpha,alpha'-Trehalose 6-phosphate. alpha,alpha-Trehalose + Protein N(pi)-phospho-L-histidine <=> alpha,alpha'-Trehalose 6-phosphate + Protein histidine (R02780, EC 2.7.1.201). Catalysed by sugar PTS system EIIA component: amad1_07885.
- Cellobiose => D-Glucose. Cellobiose + H2O <=> 2 D-Glucose (R00306, EC 3.2.1.21). Catalysed by beta-glucosidase: amad1_18980, amad1_19790; beta-glucosidase: amad1_18990.
- Cellulose => Cellodextrin. Cellulose + H2O <=> Cellulose + Cellodextrin (R11307, EC 3.2.1.4). Catalysed by endoglucanase: amad1_19800.
- Cellodextrin => Cellobiose + D-Glucose. Cellodextrin + (n-2) H2O <=> (n-2) D-Glucose + Cellobiose (R02887, EC 3.2.1.21). Catalysed by beta-glucosidase: amad1_18980, amad1_19790; beta-glucosidase: amad1_18990.
- Cellodextrin <=> Cellobiose (R11308, EC 3.2.1.4). Catalysed by endoglucanase: amad1_19800.
- Maltose => Maltose 6'-phosphate. Protein N(pi)-phospho-L-histidine + Maltose <=> Protein histidine + Maltose 6'-phosphate (R04111, EC 2.7.1.208). Catalysed by sugar PTS system EIIA component: amad1_07885.
- Maltose => D-Glucose + Amylose. Amylose + n D-Glucose <=> n Maltose (R05196, EC 2.4.1.25). Catalysed by 4-alpha-glucanotransferase: malQ.
- D-Fructose => D-Fructose 6-phosphate. ATP + D-Fructose <=> ADP + D-Fructose 6-phosphate (R00760, EC 2.7.1.4). Catalysed by fructokinase: amad1_18700.
- Sucrose <=> D-Fructose + D-Glucose 1-phosphate. Sucrose + Orthophosphate <=> D-Fructose + D-Glucose 1-phosphate (R00803, EC 2.4.1.7). Catalysed by sucrose phosphorylase: amad1_11310, amad1_12575.
- Sucrose => D-Fructose + Amylose. Sucrose + Amylose <=> D-Fructose + Amylose (R01823, EC 2.4.1.4). Catalysed by amylosucrase: amad1_18640.
- UDP-glucose => Cellulose. UDP-glucose + Cellulose <=> UDP + Cellulose (R02889, EC 2.4.1.12). Catalysed by cellulose synthase (UDP-forming): amad1_17160.
- beta-D-Glucoside => D-Glucose. beta-D-Glucoside + H2O <=> D-Glucose + ROH (R03527, EC 3.2.1.21). Catalysed by beta-glucosidase: amad1_18980, amad1_19790; beta-glucosidase: amad1_18990.

Modules complete in this genome:
- Glycogen degradation, glycogen => glucose-6P (M00855)
- Glycogen biosynthesis, glucose-1P => glycogen/starch (M00854)
